One subsystem of Stanieria-Cyanosphaera (paromita98/RECONSTRUCTION-OF-GENOME-SCALE-METABOLIC-MODEL), a genome-scale metabolic model of Stanieria cyanosphaera: 6 reactions and 7 genes.

reaction | equation | compartment | EC | gene rule | PMID
5-aminolevulinate hydro-lyase (adding 5-aminolevulinate and cyclizing; porphobilinogen-forming) | 2 5-Aminolevulinate -> 2 H2O + H+ + Porphobilinogen | cytosol | 4.2.1.24 | NC_019748_1_4328193_4327279 | -
porphobilinogen:(4-[2-carboxyethyl]-3-[carboxymethyl]pyrrol-2-yl)methyltransferase (hydrolysing) | H2O + 4 Porphobilinogen -> 4 NH3 + Hydroxymethylbilane | cytosol | 2.5.1.61, 4.3.1.8 | NC_019748_1_1478960_1478046 | -
Hydroxymethylbilane hydro-lyase(cyclizing) | Hydroxymethylbilane <-> H2O + UroporphyrinogenIII | cytosol | 4.2.1.75 | NC_019748_1_2786764_2785991 | -
(S)-4-Amino-5-oxopentanoate 4,5-aminomutase | 5-Aminolevulinate <-> L-Glutamate1-semialdehyde | cytosol | 5.4.3.8 | NC_019748_1_3005281_3004079 or NC_019748_1_3513504_3514772 | -
L-glutamate-semialdehyde: NADP+ oxidoreductase(L-glutamyl-tRNA(Glu)-forming) | H+ + NADPH + L-Glutamyl-tRNA-Glu -> NADP + L-Glutamate1-semialdehyde + tRNA-Glu | cytosol | 1.2.1.70 | NC_019748_1_2048208_2049467 | -
L-Glutamate:tRNA(Glu) ligase (AMP-forming) | ATP + L-Glutamate + tRNA-Glu -> PPi + H+ + AMP + L-Glutamyl-tRNA-Glu | cytosol | 6.1.1.17 | NC_019748_1_935590_934232 | -

Subsystem: tetrapyrrole biosynthesis I (from glutamate)